Lysine degradation in an organism or community that the file does not name
Subsystem of gapfilled_cpd00104_c0 (C-CoMP-STC/GEM-mit1002), a genome-scale metabolic model of an organism or community that the file does not name. It holds 10 reactions and 2 genes.
The model file names no subsystems; reactions are grouped by the subsystem or pathway that their identifiers have in BiGG, VMH, KEGG or MetaCyc, so a group may be only a fragment of its pathway.

1. L-Lysine 2,3-aminomutase, EC 5.4.3.2
   L-Lysine <-> L-beta-Lysine  (cytosol)
   Genes: 661

2. Butanoyl-CoA:(acceptor) 2,3-oxidoreductase, EC 1.3.1.44, 1.3.8.1
   NADH + H+ + Crotonyl-CoA -> NAD + Butyryl-CoA  (cytosol)
   Genes: 3377

3. Butanoyl-CoA:acetoacetate CoA-transferase, EC 2.8.3.9
   Butyryl-CoA + Acetoacetate <-> Butyrate + Acetoacetyl-CoA  (cytosol)

4. 6-Amino-2-oxohexanoate cyclation
   2-Oxo-6-aminocaproate -> H2O + H+ + delta1-Piperideine-2-carboxylate  (cytosol)

5. 5-Aminopentanamide amidohydrolase, EC 3.5.1.30
   H2O + 5-Aminopentanamide -> NH3 + 5-Aminopentanoate  (cytosol)

6. 5-Aminopentanoate:2-oxoglutarate aminotransferase, EC 2.6.1.48
   2-Oxoglutarate + 5-Aminopentanoate <-> L-Glutamate + 5-Oxopentanoate  (cytosol)

7. glutarate-semialdehyde:NAD+ oxidoreductase, EC 1.2.1.20
   H2O + NAD + 5-Oxopentanoate <-> NADH + 2 H+ + Glutarate  (cytosol)

8. L-Pipecolate:oxygen 1,6-oxidoreductase, EC 1.5.3.7
   O2 + L-Pipecolate -> H2O2 + H+ + delta1-Piperideine-6-L-carboxylate  (cytosol)

9. lysine racemase, EC 5.1.1.5, 5.1.1.9
   L-Lysine <-> D-Lysine  (cytosol)

10. L-lysine carboxy-lyase (cadaverine-forming), EC 4.1.1.18
   L-Lysine + H+ -> CO2 + Cadaverine  (cytosol)

Genes: 661, 3377